Pyrimidine metabolism in Natronococcus occultus SP4
Subsystem of Path2Models BMID000000142326, a genome-scale metabolic model of Natronococcus occultus SP4. It holds 58 reactions and 45 genes.
The model assigns no subsystems; reactions are grouped by the KEGG pathway of their KEGG reaction, so a group may be only a fragment of its pathway. Arrows are two-way because the pipeline did not curate directions.

1. ATP:UMP phosphotransferase (MNXR56029_i), EC 2.7.4.14, 2.7.4.22, 2.7.4.25, 2.7.4.4
   UDP + ADP <-> ATP + UMP(2-)  (intracellular)
   Genes: pyrH [Natoc_2375] or cmk [Natoc_3446] or cmk [Natoc_3628]

2. UMP:diphosphate phospho-alpha-D-ribosyltransferase (MNXR56037_i), EC 2.4.2.9
   uracil + 5-phosphoribosyl diphosphate <-> diphosphate(3-) + UMP(2-)  (intracellular)
   Genes: upp [Natoc_0041]

3. Orotidine-5'-phosphate:diphosphate phospho-alpha-D-ribosyl-transferase (MNXR55810_i), EC 2.4.2.10
   orotate + 5-phosphoribosyl diphosphate <-> diphosphate(3-) + orotidine 5'-phosphate(3-)  (intracellular)
   Genes: pyrE [Natoc_1852] or gfcR [Natoc_2796]

4. orotidine-5'-phosphate carboxy-lyase (UMP-forming) (MNXR3967_i), EC 4.1.1.23
   H(+) + orotidine 5'-phosphate(3-) <-> CO(2) + UMP(2-)  (intracellular)
   Genes: pyrF [Natoc_3497]

5. ATP:uridine 5'-phosphotransferase (MNXR5306_i), EC 2.7.1.48
   H(+) + ADP + UMP(2-) <-> uridine + ATP  (intracellular)
   Genes: udk [Natoc_0419]

6. UTP:uridine 5'-phosphotransferase (MNXR59210_i), EC 2.7.1.48
   2 H(+) + UDP + UMP(2-) <-> UTP (3-) + uridine  (intracellular)
   Genes: udk [Natoc_0419]

7. GTP:uridine 5'-phosphotransferase (MNXR56043_i), EC 2.7.1.48
   H(+) + uridine + GTP <-> H(+) + GDP(2-) + UMP(2-)  (intracellular)
   Genes: udk [Natoc_0419]

8. GTP:cytidine 5'-phosphotransferase (MNXR55181_i), EC 2.7.1.-, 2.7.1.48
   H(+) + cytidine + GTP <-> H(+) + GDP(2-) + CMP  (intracellular)
   Genes: udk [Natoc_0419]

9. ITP:uridine 5'-phosphotransferase (MNXR56044_i), EC 2.7.1.48
   2 H(+) + UMP(2-) + IDP <-> uridine + ITP(3-)  (intracellular)
   Genes: udk [Natoc_0419]

10. ITP:cytidine 5'-phosphotransferase (MNXR59209_i), EC 2.7.1.48
   2 H(+) + CMP + IDP <-> cytidine + ITP(3-)  (intracellular)
   Genes: udk [Natoc_0419]

11. ATP:cytidine 5'-phosphotransferase (MNXR1376_i), EC 2.7.1.-, 2.7.1.48, 2.7.1.76
   H(+) + CMP + ADP <-> ATP + cytidine  (intracellular)
   Genes: udk [Natoc_0419]

12. UTP:cytidine 5'-phosphotransferase (MNXR59163_i), EC 2.7.1.48
   2 H(+) + UDP + CMP <-> UTP (3-) + cytidine  (intracellular)
   Genes: udk [Natoc_0419]

13. dATP:cytidine 5'-phosphotransferase (MNXR59265_i), EC 2.7.1.48
   H(+) + CMP + dADP <-> dATP + cytidine  (intracellular)
   Genes: udk [Natoc_0419]

14. dGTP:cytidine 5'-phosphotransferase (MNXR59318_i), EC 2.7.1.48
   2 H(+) + CMP + dGDP <-> cytidine + dGTP(3-)  (intracellular)
   Genes: udk [Natoc_0419]

15. dTTP:cytidine 5'-phosphotransferase (MNXR59319_i), EC 2.7.1.48
   2 H(+) + dTDP + CMP <-> cytidine + dTTP(3-)  (intracellular)
   Genes: udk [Natoc_0419]

16. dCTP:cytidine 5'-phosphotransferase (MNXR59359_i), EC 2.7.1.48
   2 H(+) + CMP + dCDP <-> cytidine + dCTP(3-)  (intracellular)
   Genes: udk [Natoc_0419]

17. dUTP:cytidine 5'-phosphotransferase (MNXR59360_i), EC 2.7.1.48
   2 H(+) + CMP + dUDP <-> cytidine + dUTP(3-)  (intracellular)
   Genes: udk [Natoc_0419]

18. Cytidine-5'-monophosphate phosphohydrolase (MNXR3877_i), EC 3.1.3.1, 3.1.3.2, 3.1.3.5
   H2O + CMP <-> cytidine + phosphate  (intracellular)
   Genes: surE [Natoc_0898]

19. Cytidine aminohydrolase (MNXR1374_i), EC 3.5.4.5
   H(+) + H2O + cytidine <-> NH4(+) + uridine  (intracellular)
   Genes: cdd [Natoc_1381]

20. UTP:ammonia ligase (ADP-forming) (MNXR1317_i), EC 6.3.4.2
   2 H(+) + CTP(3-) + ADP + phosphate <-> UTP (3-) + NH4(+) + ATP  (intracellular)
   Genes: pyrG [Natoc_0786]

21. Deoxycytidine aminohydrolase (MNXR1478_i), EC 3.5.4.14, 3.5.4.5
   H(+) + H2O + 2'-deoxycytidine <-> NH4(+) + 2'-deoxyuridine  (intracellular)
   Genes: cdd [Natoc_1381]

22. UTP:RNA uridylyltransferase (MNXR59158_i), EC 2.7.7.48, 2.7.7.52, 2.7.7.6
   diphosphate(3-) + A 3'-phosphopolynucleotide <-> UTP (3-) + A 3'-phosphopolynucleotide  (intracellular)
   Genes: NATOC_RS00955 [Natoc_0199] or NATOC_RS00960 [Natoc_0200] or rpoB [Natoc_0201] or NATOC_RS00970 [Natoc_0202] or rpoA2 [Natoc_0203] or NATOC_RS02440 [Natoc_0510] or NATOC_RS08070 [Natoc_1689] or NATOC_RS08625 [Natoc_1806] or NATOC_RS08630 [Natoc_1807] or NATOC_RS08655 [Natoc_1812] or NATOC_RS11275 [Natoc_2357] or spt4 [Natoc_2358] or NATOC_RS12425 [Natoc_2592] or NATOC_RS03435 [Natoc_0712] or NATOC_RS18025 [Natoc_3774]

23. CTP:RNA cytidylyltransferase (DNA-directed) (MNXR59157_i), EC 2.7.7.48, 2.7.7.6
   A 3'-phosphopolynucleotide + CTP(3-) <-> diphosphate(3-) + A 3'-phosphopolynucleotide  (intracellular)
   Genes: NATOC_RS00955 [Natoc_0199] or NATOC_RS00960 [Natoc_0200] or rpoB [Natoc_0201] or NATOC_RS00970 [Natoc_0202] or rpoA2 [Natoc_0203] or NATOC_RS02440 [Natoc_0510] or NATOC_RS08070 [Natoc_1689] or NATOC_RS08625 [Natoc_1806] or NATOC_RS08630 [Natoc_1807] or NATOC_RS08655 [Natoc_1812] or NATOC_RS11275 [Natoc_2357] or spt4 [Natoc_2358] or NATOC_RS12425 [Natoc_2592] or NATOC_RS03435 [Natoc_0712] or NATOC_RS18025 [Natoc_3774]

24. Deoxycytidine triphosphate:DNA deoxynucleotidyltransferase (DNA-directed) (MNXR14584_i), EC 2.7.7.7
   diphosphate(3-) + DNA <-> dCTP(3-) + DNA  (intracellular)
   Genes: NATOC_RS00015 [Natoc_0003] or NATOC_RS04005 [Natoc_0830] or priL [Natoc_3915] or NATOC_RS19120 [Natoc_3999]

25. dCTP:uridine 5'-phosphotransferase (MNXR59354_i), EC 2.7.1.48
   2 H(+) + dCDP + UMP(2-) <-> uridine + dCTP(3-)  (intracellular)
   Genes: udk [Natoc_0419]

26. ATP:dCDP phosphotransferase (MNXR55764_i), EC 2.7.4.6
   H(+) + ATP + dCDP <-> dCTP(3-) + ADP  (intracellular)
   Genes: ndk [Natoc_1781]

27. dATP:uridine 5'-phosphotransferase (MNXR59266_i), EC 2.7.1.48
   H(+) + dADP + UMP(2-) <-> dATP + uridine  (intracellular)
   Genes: udk [Natoc_0419]

28. dGTP:uridine 5'-phosphotransferase (MNXR59295_i), EC 2.7.1.48
   2 H(+) + dGDP + UMP(2-) <-> uridine + dGTP(3-)  (intracellular)
   Genes: udk [Natoc_0419]

29. dTTP:uridine 5'-phosphotransferase (MNXR59320_i), EC 2.7.1.48
   2 H(+) + dTDP + UMP(2-) <-> uridine + dTTP(3-)  (intracellular)
   Genes: udk [Natoc_0419]

30. deoxythymidine triphosphate:DNA deoxynucleotidyltransferase (DNA-directed) (MNXR14585_i), EC 2.7.7.7
   diphosphate(3-) + DNA <-> dTTP(3-) + DNA  (intracellular)
   Genes: NATOC_RS00015 [Natoc_0003] or NATOC_RS04005 [Natoc_0830] or priL [Natoc_3915] or NATOC_RS19120 [Natoc_3999]

31. ATP:dTDP phosphotransferase (MNXR55761_i), EC 2.7.4.6
   H(+) + dTDP + ATP <-> dTTP(3-) + ADP  (intracellular)
   Genes: ndk [Natoc_1781]

32. dUTP:uridine 5'-phosphotransferase (MNXR59355_i), EC 2.7.1.48
   2 H(+) + dUDP + UMP(2-) <-> uridine + dUTP(3-)  (intracellular)
   Genes: udk [Natoc_0419]

33. dUTP nucleotidohydrolase (MNXR1816_i), EC 3.6.1.19, 3.6.1.23
   H2O + dUTP(3-) <-> H(+) + diphosphate(3-) + dUMP  (intracellular)
   Genes: NATOC_RS11020 [Natoc_2307] or NATOC_RS10335 [Natoc_2159]

34. ATP:dUMP phosphotransferase (MNXR56041_i), EC 2.7.4.14, 2.7.4.22, 2.7.4.25, 2.7.4.4, 2.7.4.9, 2.7.4.-
   dUDP + ADP <-> dUMP + ATP  (intracellular)
   Genes: tmk [Natoc_0459]

35. 5,10-Methylenetetrahydrofolate:dUMP C-methyltransferase (MNXR5095_i), EC 2.1.1.45
   (6R)-5,10-methylenetetrahydrofolate + dUMP <-> dTMP + dihydrofolate(2-)  (intracellular)
   Genes: thyA [Natoc_1550]

36. ATP:dTMP phosphotransferase (MNXR55303_i), EC 2.7.4.12, 2.7.4.9
   dTDP + ADP <-> dTMP + ATP  (intracellular)
   Genes: tmk [Natoc_0459]

37. Thymidylate 5'-phosphohydrolase (MNXR3878_i), EC 3.1.3.35, 3.1.3.5
   H2O + dTMP <-> thymidine + phosphate  (intracellular)
   Genes: surE [Natoc_0898]

38. Uridine triphosphate pyrophosphohydrolase (MNXR3903_i), EC 3.1.3.31, 3.1.4.1, 3.6.1.19, 3.6.1.23, 3.6.1.8, 3.6.1.9
   H(+) + diphosphate(3-) + UMP(2-) <-> UTP (3-) + H2O  (intracellular)
   Genes: NATOC_RS10335 [Natoc_2159]

39. ATP:UDP phosphotransferase (MNXR55759_i), EC 2.7.4.6
   H(+) + UDP + ATP <-> UTP (3-) + ADP  (intracellular)
   Genes: ndk [Natoc_1781]

40. UTP:L-glutamine amido-ligase (ADP-forming) (MNXR32700_i), EC 6.3.4.2
   2 H(+) + CTP(3-) + ADP + L-glutamate + phosphate <-> UTP (3-) + H2O + ATP + L-glutamine zwitterion  (intracellular)
   Genes: pyrG [Natoc_0786]

41. hydrogen-carbonate:L-glutamine amido-ligase (ADP-forming, carbamate-phosphorylating) (MNXR33037_i), EC 6.3.5.5
   H2O + 2 ATP + L-glutamine zwitterion + bicarbonate <-> 2 H(+) + carbamoyl phosphate(2-) + 2 ADP + L-glutamate + phosphate  (intracellular)
   Genes: carA [Natoc_0774] or carB [Natoc_2218]

42. carbamoyl-phosphate:L-aspartate carbamoyltransferase (MNXR856_i), EC 2.1.3.2
   H(+) + N-carbamoyl-L-aspartate(2-) + phosphate <-> carbamoyl phosphate(2-) + L-aspartate(1-)  (intracellular)
   Genes: pyrB [Natoc_1574] or pyrI [Natoc_1575]

43. ATP:dUDP phosphotransferase (MNXR55763_i), EC 2.7.4.6
   H(+) + ATP + dUDP <-> dUTP(3-) + ADP  (intracellular)
   Genes: ndk [Natoc_1781]

44. Uridine 5'-monophosphate phosphohydrolase (MNXR3875_i), EC 3.1.3.1, 3.1.3.2, 3.1.3.25, 3.1.3.31, 3.1.3.5, 3.1.4.16
   H2O + UMP(2-) <-> uridine + phosphate  (intracellular)
   Genes: surE [Natoc_0898]

45. Uridine:phosphate alpha-D-ribosyltransferase (MNXR4548_i), EC 2.4.2.2, 2.4.2.3
   uridine + phosphate <-> uracil + alpha-D-ribose 1-phosphate(2-)  (intracellular)
   Genes: NATOC_RS01885 [Natoc_0398] or NATOC_RS06610 [Natoc_1384]

46. (S)-dihydroorotate:fumarate oxidoreductase (MNXR9364_i), EC 1.3.98.1
   orotate + succinate(2-) <-> (S)-dihydroorotate + fumarate(2-)  (intracellular)
   Genes: NATOC_RS15320 [Natoc_3211]

47. (S)-dihydroorotate:quinone oxidoreductase (MNXR59294_i), EC 1.3.5.2
   orotate + a quinol <-> a quinone + (S)-dihydroorotate  (intracellular)
   Genes: NATOC_RS15320 [Natoc_3211]

48. (S)-dihydroorotate:NAD+ oxidoreductase (MNXR5700_i), EC 1.3.1.14, 1.3.3.2, 1.3.99.11
   H(+) + NADH(2-) + orotate <-> (S)-dihydroorotate + NAD(+)  (intracellular)
   Genes: NATOC_RS15320 [Natoc_3211]

49. 5,6-Dihydrouracil amidohydrolase (MNXR1580_i), EC 3.5.2.2
   H2O + 5,6-dihydrouracil <-> H(+) + N-carbamoyl-beta-alaninate  (intracellular)
   Genes: NATOC_RS15055 [Natoc_3149]

50. ATP:CDP phosphotransferase (MNXR55760_i), EC 2.7.4.3, 2.7.4.6
   H(+) + CDP + ATP <-> CTP(3-) + ADP  (intracellular)
   Genes: ndk [Natoc_1781]

51. ATP:CMP phosphotransferase (MNXR55182_i), EC 2.7.4.14, 2.7.4.25, 2.7.4.3
   CDP + ADP <-> ATP + CMP  (intracellular)
   Genes: cmk [Natoc_3446] or cmk [Natoc_3628]

52. 5,6-Dihydrothymine amidohydrolase (MNXR55230_i), EC 3.5.2.2
   H2O + 5,6-dihydrothymine <-> H(+) + 3-ureido-isobutyrate  (intracellular)
   Genes: NATOC_RS15055 [Natoc_3149]

53. 2'-Deoxyuridine 5'-diphosphate:oxidized-thioredoxin 2'-oxidoreductase (MNXR55892_i), EC 1.17.4.1
   thioredoxin + UDP <-> thioredoxin disulfide + H2O + dUDP  (intracellular)
   Genes: NATOC_RS18140 [Natoc_3799]

54. NADPH:oxidized-thioredoxin oxidoreductase (MNXR5117_i), EC 1.6.4.5, 1.8.1.9
   H(+) + thioredoxin disulfide + NADPH <-> thioredoxin + NADP(+)  (intracellular)
   Genes: NATOC_RS06455 [Natoc_1353] or NATOC_RS15630 [Natoc_3273]

55. 2'-Deoxycytidine diphosphate:oxidized-thioredoxin 2'-oxidoreductase (MNXR55890_i), EC 1.17.4.1
   thioredoxin + CDP <-> thioredoxin disulfide + H2O + dCDP  (intracellular)
   Genes: NATOC_RS18140 [Natoc_3799]

56. ATP:dCMP phosphotransferase (MNXR55188_i), EC 2.7.4.14, 2.7.4.25, 2.7.4.-
   dCDP + ADP <-> dCMP(2-) + ATP  (intracellular)
   Genes: cmk [Natoc_3446] or cmk [Natoc_3628]

57. 2'-Deoxycytidine 5'-monophosphate phosphohydrolase (MNXR3876_i), EC 3.1.3.-, 3.1.3.5
   H2O + dCMP(2-) <-> 2'-deoxycytidine + phosphate  (intracellular)
   Genes: surE [Natoc_0898]

58. dCDP nucleotidohydrolase (MNXR55753_i), EC 3.6.1.12, 3.6.1.15, 3.6.1.19, 3.6.1.6, 3.6.1.9
   H2O + dCDP <-> H(+) + dCMP(2-) + phosphate  (intracellular)
   Genes: cmk [Natoc_3446] or cmk [Natoc_3628]

Genes: NATOC_RS18140, pyrH, cmk, carA, carB, pyrB, pyrI, NATOC_RS15320, pyrE, gfcR, NATOC_RS00955, NATOC_RS00960, rpoB, NATOC_RS00970, rpoA2, NATOC_RS02440, NATOC_RS08070, NATOC_RS08625, NATOC_RS08630, NATOC_RS08655, NATOC_RS11275, spt4, NATOC_RS12425, NATOC_RS03435, NATOC_RS18025, ndk, pyrG, upp, udk, surE, NATOC_RS01885, NATOC_RS06610, NATOC_RS15055, cdd, NATOC_RS06455, NATOC_RS15630, NATOC_RS00015, NATOC_RS04005, priL, NATOC_RS19120, NATOC_RS11020, NATOC_RS10335, tmk, thyA, pyrF